Phenylalanine, tyrosine and tryptophan biosynthesis in Staphylococcus hominis
Subsystem of 1290.0 (lanl/friendlyNets), a genome-scale metabolic model of Staphylococcus hominis. It holds 18 reactions and 16 genes.
The model file names no subsystems; reactions are grouped by the subsystem or pathway that their identifiers have in BiGG, VMH, KEGG or MetaCyc, so a group may be only a fragment of its pathway.

reaction | equation | compartment | EC | gene rule | PMID
rxn01739_c0: ATP:shikimate 3-phosphotransferase | Shikimate + ATP -> 3-phosphoshikimate + ADP + H+ | cytosol | 2.7.1.71 | QKW67140.1 | -
rxn02476_c0: Phosphoenolpyruvate:3-phosphoshikimate 5-O-(1-carboxyvinyl)-transferase | Phosphoenolpyruvate + 3-phosphoshikimate <-> Phosphate + 5-O--1-Carboxyvinyl-3-phosphoshikimate | cytosol | 2.5.1.19 | QKW67199.1 | -
rxn01255_c0: 5-O-(1-Carboxyvinyl)-3-phosphoshikimate phosphate-lyase (chorismate-forming) | 5-O--1-Carboxyvinyl-3-phosphoshikimate -> Phosphate + Chorismate | cytosol | 4.2.3.5 | QKW67197.1 | -
rxn00727_c0: Chorismate pyruvate-lyase (amino-accepting) | L-Glutamine + Chorismate -> Anthranilate + Pyruvate + L-Glutamate + H+ | cytosol | 4.1.3.27 | QKW67273.1 and QKW67272.1 | -
rxn00791_c0: N-(5-Phospho-D-ribosyl)anthranilate:pyrophosphate phosphoribosyl-transferase | Anthranilate + PRPP -> PPi + H+ + N-5-phosphoribosyl-anthranilate | cytosol | 2.4.2.18 | QKW68313.1 | -
rxn02508_c0: N-(5-Phospho-beta-D-ribosyl)anthranilate ketol-isomerase | N-5-phosphoribosyl-anthranilate <-> 1-(2-carboxyphenylamino)-1-deoxyribulose 5-phosphate | cytosol | 5.3.1.24 | QKW67270.1 | -
rxn02507_c0: 1-(2-Carboxyphenylamino)-1-deoxy-D-ribulose-5-phosphate carboxy-lyase(cyclizing) | H+ + 1-(2-carboxyphenylamino)-1-deoxyribulose 5-phosphate -> H2O + CO2 + Indoleglycerol phosphate | cytosol | 4.1.1.48 | QKW67271.1 | -
rxn01682_c0: (1S,2R)-1-C-(indol-3-yl)glycerol 3-phosphate D-glyceraldehyde-3-phosphate-lyase | Indoleglycerol phosphate <-> Glyceraldehyde3-phosphate + indol | cytosol | 4.1.2.8, 4.2.1.20 | QKW67269.1 and QKW67268.1 | -
rxn00474_c0: L-serine hydro-lyase (adding indole; L-tryptophan-forming) | L-Serine + indol -> L-Tryptophan + H2O | cytosol | 4.2.1.122, 4.2.1.20 | QKW67269.1 and QKW67268.1 | -
rxn01256_c0: Chorismate pyruvatemutase | Chorismate -> Prephenate | cytosol | 5.4.99.5 | QKW66841.1 or QKW66969.1 | -
rxn01268_c0: Prephenate:NAD+ oxidoreductase(decarboxylating) | Prephenate + NAD -> p-hydroxyphenylpyruvate + NADH + CO2 | cytosol | 1.3.1.12 | QKW67199.1 or QKW67275.1 | -
rxn01269_c0: Prephenate:NADP+ oxidoreductase(decarboxylating) | NADP + Prephenate -> NADPH + CO2 + p-hydroxyphenylpyruvate | cytosol | 1.3.1.13 | QKW67275.1 | -
rxn01000_c0: prephenate hydro-lyase (decarboxylating; phenylpyruvate-forming) | H+ + Prephenate -> Phenylpyruvate + H2O + CO2 | cytosol | 4.2.1.51, 4.2.1.91 | QKW66969.1 or QKW66841.1 | -
rxn00726_c0: chorismate pyruvate-lyase (amino-accepting; anthranilate-forming) | NH3 + Chorismate -> H2O + Pyruvate + H+ + Anthranilate | cytosol | 4.1.3.27 | QKW67273.1 and QKW67272.1 | -
rxn01740_c0: Shikimate:NADP+ 3-oxidoreductase | NADP + Shikimate <-> 3-Dehydroshikimate + NADPH + H+ | cytosol | 1.1.1.25, 1.1.1.282 | QKW67086.1 | -
rxn01332_c0: Phosphoenolpyruvate:D-erythrose-4-phosphate C-(1-carboxyvinyl)transferase (phosphate hydrolysing, 2-carboxy-2-oxoethyl-forming) | H2O + Phosphoenolpyruvate + D-Erythrose4-phosphate -> Phosphate + DAHP | cytosol | 2.5.1.54, 4.1.2.15 | QKW66969.1 | -
rxn02212_c0: 2-Dehydro-3-deoxy-D-arabino-heptonate 7-phosphate phosphate-lyase (cyclyzing) | DAHP -> 5-Dehydroquinate + Phosphate | cytosol | 4.2.3.4 | QKW67198.1 | -
rxn02213_c0: 3-Dehydroquinate hydro-lyase | 5-Dehydroquinate -> H2O + 3-Dehydroshikimate | cytosol | 4.2.1.10 | QKW67723.1 | -

Genes: QKW67269.1, QKW67268.1, QKW67140.1, QKW67199.1, QKW67275.1, QKW67198.1, QKW67273.1, QKW67272.1, QKW66841.1, QKW66969.1, QKW67086.1, QKW67197.1, QKW67270.1, QKW68313.1, QKW67723.1, QKW67271.1